EMBL GEMs Prevotella micans DSM 21469 JCM 16134: Membrane Lipid Metabolism
Organism: Prevotella micans DSM 21469 JCM 16134
15 reactions and 10 genes.
The model file names no subsystems; reactions are grouped by the subsystem or pathway that their identifiers have in BiGG, VMH, KEGG or MetaCyc, so a group may be only a fragment of its pathway.

1. Acetyl-CoA C-acyltransferase (hexanoyl-CoA) (r) (ACACT3r), EC 2.3.1.9
   Acetyl-CoA + Hexanoyl-CoA (n-C6:0CoA) <-> 3-Oxooctanoyl-CoA + CoA  (cytosol)

2. 3-hydroxyacyl-CoA dehydrogenase (3-oxooctanoyl-CoA) (HACD3), EC 1.1.1.35
   3-Oxooctanoyl-CoA + H+ + NADH <-> (S)-3-Hydroxyoctanoyl-CoA + NAD+  (cytosol)

3. 3-hydroxyacyl-CoA dehydratase (3-hydroxyoctanoyl-CoA) (ECOAH3), EC 4.2.1.74
   (S)-3-Hydroxyoctanoyl-CoA <-> H2O + Trans-Oct-2-enoyl-CoA  (cytosol)

4. Acyl-CoA dehydrogenase (octanoyl-CoA) (ACOAD3f), EC 1.3.99.3
   FAD + Octanoyl-CoA (n-C8:0CoA) <-> FADH2 + Trans-Oct-2-enoyl-CoA  (cytosol)

5. Acetyl-CoA carboxylase (ACCOAC), EC 6.4.1.2
   Acetyl-CoA + ATP + Bicarbonate -> ADP + H+ + Malonyl-CoA + Phosphate  (cytosol)
   Genes: WP_006952473.1 and WP_006952475.1

6. Malonyl-CoA-ACP transacylase (MCOATA), EC 2.3.1.86
   Acyl carrier protein + Malonyl-CoA <-> CoA + Malonyl-[acyl-carrier protein]  (cytosol)

7. Beta-ketoacyl-ACP synthase (KAS14), EC 2.3.1.86
   Acetyl-ACP + H+ + Malonyl-[acyl-carrier protein] -> Acyl carrier protein + Acetoacetyl-ACP + CO2  (cytosol)
   Genes: WP_006951294.1 or WP_006951295.1 or WP_006951300.1 or WP_006952982.1 or WP_006953206.1

8. Acetyl-CoA ACP transacylase (ACOATA), EC 2.3.1.86
   Acyl carrier protein + Acetyl-CoA <-> Acetyl-ACP + CoA  (cytosol)
   Genes: WP_006951294.1 or WP_006951300.1 or WP_006952982.1 or WP_006953206.1 or (WP_006952983.1 and WP_006953206.1)

9. Beta-ketoacyl-ACP synthase (2) (KAS15), EC 2.3.1.180
   Acetyl-CoA + H+ + Malonyl-[acyl-carrier protein] -> Acetoacetyl-ACP + CO2 + CoA  (cytosol)
   Genes: WP_006951294.1 or WP_006952982.1 or WP_006953206.1

10. 3-hydroxy-myristoyl-ACP synthesis (KAS16)
   Dodecanoyl-ACP (n-C12:0ACP) + 2 H+ + Malonyl-[acyl-carrier protein] + NADPH -> (R)-3-Hydroxytetradecanoyl-[acyl-carrier protein] + Acyl carrier protein + CO2 + NADP+  (cytosol)
   Genes: (WP_006951300.1 and WP_006951301.1) or (WP_006951301.1 and WP_006952982.1)

11. Malonyl-ACP decarboxylase (MACPD), EC 4.1.1.87
   H+ + Malonyl-[acyl-carrier protein] -> Acetyl-ACP + CO2  (cytosol)
   Genes: WP_006951294.1 or WP_006951300.1 or WP_006952982.1 or WP_006953206.1

12. Acyl-CoA dehydrogenase (tetradecanoyl-CoA) (ACOAD6f), EC 1.3.99.3
   FAD + Tetradecanoyl-CoA (n-C14:0CoA) <-> FADH2 + Trans-Tetradec-2-enoyl-CoA  (cytosol)

13. 3-cis-2-trans-enoyl-CoA isomerase (CTECOAI6), EC 5.3.3.8
   Tetradecenoyl-CoA (n-C14:1CoA) <-> Trans-Tetradec-2-enoyl-CoA  (cytosol)

14. CDP-Diacylglycerol pyrophostatase (Ecoli) (CDAPPA_EC)
   H2O + 0.02 CDPdiacylglycerol (E coli) -> CMP + 2 H+ + 0.02 Phosphatidate (E.coli)  (cytosol)

15. CDP-Diacylglycerol synthetase (Ecoli) (DASYN_EC)
   CTP + H+ + 0.02 Phosphatidate (E.coli) <-> Diphosphate + 0.02 CDPdiacylglycerol (E coli)  (cytosol)
   Genes: WP_006952242.1